Pathway: Biosynthesis of secondary metabolites - Wallemia mellicola (part 2 of 3)
KEGG pathway wse01110
Organism: Wallemia mellicola (Eukaryotes > Fungi > Basidiomycetes > Wallemiomycetes)
The steps and any description are KEGG's general ones. This genome's genes are matched to them by orthology.
Only part of this genome's gene assignments is listed here.

Ornithine-ammonia cycle (module M00978, partly present)
4. L-Citrulline <=> N-(L-Arginino)succinate. ATP + L-Citrulline + L-Aspartate <=> AMP + Diphosphate + N-(L-Arginino)succinate (R01954, EC 6.3.4.5). Catalysed by argininosuccinate synthase: WALSEDRAFT_30803.
5. N-(L-Arginino)succinate <=> L-Arginine. N-(L-Arginino)succinate <=> Fumarate + L-Arginine (R01086, EC 4.3.2.1). Catalysed by argininosuccinate lyase: WALSEDRAFT_54665.
6. L-Arginine <=> CO2 + Ammonia. Reaction R13308.

Further reactions
  Cycloartenol <=> 24-Methylidenecycloartanol. Cycloartenol + S-Adenosyl-L-methionine <=> 24-Methylidenecycloartanol + S-Adenosyl-L-homocysteine (R07481, EC 2.1.1.41). Catalysed by sterol 24-C-methyltransferase: WALSEDRAFT_15798.
  Obtusifoliol <=> 4alpha-Methyl-5alpha-ergosta-8,14,24(28)-trien-3beta-ol. Obtusifoliol + 3 [Reduced NADPH---hemoprotein reductase] + 3 Oxygen <=> 4alpha-Methyl-5alpha-ergosta-8,14,24(28)-trien-3beta-ol + Formate + 3 [Oxidized NADPH---hemoprotein reductase] + 4 H2O (R05731, EC 1.14.14.154). Catalysed by sterol 14alpha-demethylase: WALSEDRAFT_40560, WALSEDRAFT_59084.
  4alpha-Methyl-5alpha-ergosta-8,14,24(28)-trien-3beta-ol <=> 4alpha-Methylfecosterol. 4alpha-Methyl-5alpha-ergosta-8,14,24(28)-trien-3beta-ol + NADPH + H+ <=> 4alpha-Methylfecosterol + NADP+ (R07483, EC 1.3.1.70). Catalysed by Delta14-sterol reductase: WALSEDRAFT_52480.
  Delta7-Avenasterol <=> 5-Dehydroavenasterol. Delta7-Avenasterol + 2 Ferrocytochrome b5 + Oxygen + 2 H+ <=> 5-Dehydroavenasterol + 2 Ferricytochrome b5 + 2 H2O (R07486, EC 1.14.19.20). Catalysed by Delta7-sterol 5-desaturase: WALSEDRAFT_61115.
  3-Oxo-OPC8-CoA <=> OPC6-CoA. OPC6-CoA + Acetyl-CoA <=> CoA + 3-Oxo-OPC8-CoA (R07891, EC 2.3.1.16). Catalysed by acetyl-CoA acyltransferase 1: WALSEDRAFT_30751.
  3-Oxo-OPC6-CoA <=> OPC4-CoA. OPC4-CoA + Acetyl-CoA <=> CoA + 3-Oxo-OPC6-CoA (R07895, EC 2.3.1.16). Catalysed by acetyl-CoA acyltransferase 1: WALSEDRAFT_30751.
  3-Oxo-OPC4-CoA <=> (+)-7-Isojasmonic acid CoA. (+)-7-Isojasmonic acid CoA + Acetyl-CoA <=> CoA + 3-Oxo-OPC4-CoA (R07899, EC 2.3.1.16). Catalysed by acetyl-CoA acyltransferase 1: WALSEDRAFT_30751.
  4-Coumarate <=> p-Coumaroyl-CoA. ATP + 4-Coumarate + CoA <=> AMP + Diphosphate + p-Coumaroyl-CoA (R01616, EC 6.2.1.12). Catalysed by 4-coumarate--CoA ligase: WALSEDRAFT_28550.
  L-Glutamate <=> L-Glutamyl-tRNA(Glu). tRNA(Glu) + L-Glutamate + ATP <=> L-Glutamyl-tRNA(Glu) + Diphosphate + AMP (R05578, EC 6.1.1.17). Catalysed by glutamyl-tRNA synthetase: WALSEDRAFT_21768, WALSEDRAFT_69236.
  GTP <=> 2,5-Diamino-6-(5-phospho-D-ribosylamino)pyrimidin-4(3H)-one. GTP + 4 H2O <=> Formate + 2,5-Diamino-6-(5-phospho-D-ribosylamino)pyrimidin-4(3H)-one + 2 Orthophosphate (R00425, EC 3.5.4.25). Catalysed by GTP cyclohydrolase II: WALSEDRAFT_61164.
  5-Amino-6-(1-D-ribitylamino)uracil + L-3,4-Dihydroxybutan-2-one 4-phosphate <=> 6,7-Dimethyl-8-(D-ribityl)lumazine. 5-Amino-6-(1-D-ribitylamino)uracil + L-3,4-Dihydroxybutan-2-one 4-phosphate <=> 6,7-Dimethyl-8-(D-ribityl)lumazine + 2 H2O + Orthophosphate (R04457, EC 2.5.1.78). Catalysed by 6,7-dimethyl-8-ribityllumazine synthase: WALSEDRAFT_59177.
  6,7-Dimethyl-8-(D-ribityl)lumazine <=> Riboflavin. 2 6,7-Dimethyl-8-(D-ribityl)lumazine <=> Riboflavin + 5-Amino-6-(1-D-ribitylamino)uracil (R00066, EC 2.5.1.9). Catalysed by riboflavin synthase: WALSEDRAFT_39165.
  Riboflavin <=> FMN. ATP + Riboflavin <=> ADP + FMN (R00549, EC 2.7.1.26). Catalysed by riboflavin kinase: WALSEDRAFT_51687.
  FMN <=> FAD. ATP + FMN <=> Diphosphate + FAD (R00161, EC 2.7.7.2). Catalysed by FAD synthetase: WALSEDRAFT_61354.
  4-Hydroxybenzoate + all-trans-Polyprenyl diphosphate <=> 4-Hydroxy-3-polyprenylbenzoate. all-trans-Polyprenyl diphosphate + 4-Hydroxybenzoate <=> 4-Hydroxy-3-polyprenylbenzoate + Diphosphate (R05000, EC 2.5.1.39). Catalysed by 4-hydroxybenzoate polyprenyltransferase: WALSEDRAFT_39190.
  2-Methoxy-6-all-trans-polyprenyl-1,4-benzoquinol <=> 5-Methoxy-2-methyl-3-(all-trans-polyprenyl)benzene-1,4-diol. S-Adenosyl-L-methionine + 2-Methoxy-6-all-trans-polyprenyl-1,4-benzoquinol <=> S-Adenosyl-L-homocysteine + 5-Methoxy-2-methyl-3-(all-trans-polyprenyl)benzene-1,4-diol (R09737, EC 2.1.1.201). Catalysed by 2-methoxy-6-polyprenyl-1,4-benzoquinol methylase: WALSEDRAFT_54045.
  5-Methoxy-2-methyl-3-(all-trans-polyprenyl)benzene-1,4-diol <=> 3-Demethylubiquinol. 5-Methoxy-2-methyl-3-(all-trans-polyprenyl)benzene-1,4-diol + Reduced acceptor + Oxygen <=> 3-Demethylubiquinol + Acceptor + H2O (R12067, EC 1.14.99.60). Catalysed by 3-demethoxyubiquinol 3-hydroxylase: WALSEDRAFT_12608.
  D-Fructose 6-phosphate <=> D-Mannose 6-phosphate. D-Mannose 6-phosphate <=> D-Fructose 6-phosphate (R00772, EC 5.3.1.8). Catalysed by mannose-6-phosphate isomerase: WALSEDRAFT_68409.
  D-Mannose 6-phosphate <=> D-Mannose 1-phosphate (R01818, EC 5.4.2.8). Catalysed by phosphomannomutase: WALSEDRAFT_51547.
  D-Mannose 1-phosphate <=> GDP-mannose. GTP + D-Mannose 1-phosphate <=> Diphosphate + GDP-mannose (R00885, EC 2.7.7.13). Catalysed by mannose-1-phosphate guanylyltransferase: WALSEDRAFT_48843, WALSEDRAFT_58889.
  L-Methionine <=> S-Adenosyl-L-methionine. Orthophosphate + Diphosphate + S-Adenosyl-L-methionine <=> ATP + L-Methionine + H2O (R00177, EC 2.5.1.6). Catalysed by S-adenosylmethionine synthetase: WALSEDRAFT_60315, WALSEDRAFT_61298.
  L-Tryptophan <=> Tryptamine. L-Tryptophan <=> Tryptamine + CO2 (R00685, EC 4.1.1.105, 4.1.1.28). Catalysed by aromatic-L-amino-acid/L-tryptophan decarboxylase: WALSEDRAFT_60297.
  Chorismate <=> Prephenate (R01715, EC 5.4.99.5). Catalysed by chorismate mutase: WALSEDRAFT_15919.
  Phenylpyruvate <=> L-Phenylalanine. L-Phenylalanine + 2-Oxoglutarate <=> Phenylpyruvate + L-Glutamate (R00694, EC 2.6.1.1, 2.6.1.9). Catalysed by histidinol-phosphate aminotransferase: WALSEDRAFT_35743; aspartate aminotransferase, cytoplasmic: WALSEDRAFT_33463.
  O-Acetyl-L-serine + Hydrogen sulfide <=> L-Cysteine. O-Acetyl-L-serine + Hydrogen sulfide <=> L-Cysteine + Acetate (R00897, EC 2.5.1.47). Catalysed by cysteine synthase: WALSEDRAFT_55113, WALSEDRAFT_69075.
  3-Dehydroshikimate <=> 3,4-Dihydroxybenzoate. 3-Dehydroshikimate <=> 3,4-Dihydroxybenzoate + H2O (R01627, EC 4.2.1.118). Catalysed by 3-dehydroshikimate dehydratase: WALSEDRAFT_57615.
  L-Histidine => Hercynine. L-Histidine + 3 S-Adenosyl-L-methionine + H+ <=> Hercynine + 3 S-Adenosyl-L-homocysteine (R01169, EC 2.1.1.44). Catalysed by L-histidine Nalpha-methyltransferase / hercynylcysteine S-oxide synthase: WALSEDRAFT_60925.
  N5-Acetyl-N5-hydroxy-L-ornithine => Ferricrocin. 3 N5-Acetyl-N5-hydroxy-L-ornithine + 2 Glycine + L-Serine <=> Ferricrocin (R13750). Catalysed by ferricrocin synthase: WALSEDRAFT_42211.
  trans,trans-Farnesyl diphosphate <=> ditrans,polycis-Polyprenyl diphosphate. trans,trans-Farnesyl diphosphate + n Isopentenyl diphosphate <=> ditrans,polycis-Polyprenyl diphosphate + n Diphosphate (R05556, EC 2.5.1.87). Catalysed by ditrans,polycis-polyprenyl diphosphate synthase: WALSEDRAFT_46780; dehydrodolichyl diphosphate syntase complex subunit NUS1: WALSEDRAFT_27553.
  trans,trans-Farnesyl diphosphate <=> all-trans-Hexaprenyl diphosphate. trans,trans-Farnesyl diphosphate + 3 Isopentenyl diphosphate <=> all-trans-Hexaprenyl diphosphate + 3 Diphosphate (R09245, EC 2.5.1.83). Catalysed by hexaprenyl diphosphate synthase: WALSEDRAFT_59360.
  trans,trans-Farnesyl diphosphate <=> S-Farnesyl protein. trans,trans-Farnesyl diphosphate + Protein-cysteine <=> S-Farnesyl protein + Diphosphate (R09844, EC 2.5.1.58). Catalysed by protein farnesyltransferase subunit beta: WALSEDRAFT_60563; protein farnesyltransferase/geranylgeranyltransferase type-1 subunit alpha: WALSEDRAFT_44367.
  S-Farnesyl protein <=> Protein C-terminal S-farnesyl-L-cysteine. S-Farnesyl protein + H2O <=> Protein C-terminal S-farnesyl-L-cysteine + Peptide (R09845, EC 3.4.24.84, 3.4.22.-). Catalysed by intramembrane prenyl-peptidase: WALSEDRAFT_61414.
  Protein C-terminal S-farnesyl-L-cysteine <=> Protein C-terminal S-farnesyl-L-cysteine methyl ester. S-Adenosyl-L-methionine + Protein C-terminal S-farnesyl-L-cysteine <=> S-Adenosyl-L-homocysteine + Protein C-terminal S-farnesyl-L-cysteine methyl ester (R04496, EC 2.1.1.100). Catalysed by protein-S-isoprenylcysteine O-methyltransferase: WALSEDRAFT_35025.
  Farnesylcysteine <=> 2-trans,6-trans-Farnesal. Farnesylcysteine + Oxygen + H2O <=> 2-trans,6-trans-Farnesal + L-Cysteine + Hydrogen peroxide (R09562, EC 1.8.3.5, 1.8.3.6). Catalysed by prenylcysteine oxidase / farnesylcysteine lyase: WALSEDRAFT_33355.
  Lanosterol <=> 4,4-Dimethyl-5alpha-cholesta-8,14,24-trien-3beta-ol. Lanosterol + 6 Reduced ferredoxin + 6 H+ + 3 Oxygen <=> 4,4-Dimethyl-5alpha-cholesta-8,14,24-trien-3beta-ol + Formate + 6 Oxidized ferredoxin + 4 H2O (R12323, EC 1.14.15.36). Catalysed by sterol 14alpha-demethylase: WALSEDRAFT_40560, WALSEDRAFT_59084.
  Acetyl-CoA + Oxaloacetate <=> Citrate. ATP + Citrate + CoA <=> ADP + Orthophosphate + Acetyl-CoA + Oxaloacetate (R00352, EC 2.3.3.8). Catalysed by ATP citrate (pro-S)-lyase: WALSEDRAFT_31044.
  Acetyl-CoA <=> Malonyl-CoA. ATP + Acetyl-CoA + HCO3- <=> ADP + Orthophosphate + Malonyl-CoA (R00742, EC 6.4.1.2). Catalysed by acetyl-CoA carboxylase / biotin carboxylase 1: WALSEDRAFT_30776.
  Acetaldehyde <=> Acetate. Acetaldehyde + NAD+ + H2O <=> Acetate + NADH + H+ (R00710, EC 1.2.1.3). Catalysed by aldehyde dehydrogenase (NAD+): WALSEDRAFT_31145, WALSEDRAFT_46613, WALSEDRAFT_54711.
  Acetate <=> Acetyl-CoA. ATP + Acetate + CoA <=> AMP + Diphosphate + Acetyl-CoA (R00235, EC 6.2.1.1). Catalysed by acetyl-CoA synthetase: WALSEDRAFT_16000.
  Propanoyl-CoA + Acetyl-CoA <=> 2-Methylacetoacetyl-CoA. Propanoyl-CoA + Acetyl-CoA <=> CoA + 2-Methylacetoacetyl-CoA (R00927, EC 2.3.1.16). Catalysed by acetyl-CoA acyltransferase 1: WALSEDRAFT_30751.
  cis-beta-D-Glucosyl-2-hydroxycinnamate <=> cis-2-Hydroxycinnamate. cis-beta-D-Glucosyl-2-hydroxycinnamate + H2O <=> cis-2-Hydroxycinnamate + D-Glucose (R04998, EC 3.2.1.21). Catalysed by beta-glucosidase: WALSEDRAFT_21012, WALSEDRAFT_36704, WALSEDRAFT_59972, WALSEDRAFT_61368.
  trans-Cinnamate <=> Cinnamoyl-CoA. ATP + trans-Cinnamate + CoA <=> AMP + Diphosphate + Cinnamoyl-CoA (R02255, EC 6.2.1.12). Catalysed by 4-coumarate--CoA ligase: WALSEDRAFT_28550.
  4-Hydroxybenzoate + all-trans-Nonaprenyl diphosphate <=> 3-Nonaprenyl-4-hydroxybenzoate. all-trans-Nonaprenyl diphosphate + 4-Hydroxybenzoate <=> Diphosphate + 3-Nonaprenyl-4-hydroxybenzoate (R07273, EC 2.5.1.39). Catalysed by 4-hydroxybenzoate polyprenyltransferase: WALSEDRAFT_39190.
  L-Aspartate <=> Oxaloacetate. L-Aspartate + 2-Oxoglutarate <=> Oxaloacetate + L-Glutamate (R00355, EC 2.6.1.1). Catalysed by aspartate aminotransferase, cytoplasmic: WALSEDRAFT_33463.
  Oxaloacetate <=> Phosphoenolpyruvate. ATP + Oxaloacetate <=> ADP + Phosphoenolpyruvate + CO2 (R00341, EC 4.1.1.49). Catalysed by phosphoenolpyruvate carboxykinase (ATP): PCK1 (WALSEDRAFT_50158).
  Pyruvate <=> Phosphoenolpyruvate. ATP + Pyruvate <=> ADP + Phosphoenolpyruvate (R00200, EC 2.7.1.40). Catalysed by pyruvate kinase: WALSEDRAFT_60282.
  Pyruvate <=> Acetyl-CoA. Pyruvate + CoA + NAD+ <=> Acetyl-CoA + CO2 + NADH + H+ (R00209, EC 1.2.1.104). Catalysed by pyruvate dehydrogenase E1 component subunit alpha: WALSEDRAFT_34037; pyruvate dehydrogenase E1 component subunit beta: WALSEDRAFT_55539; dihydrolipoyl dehydrogenase: WALSEDRAFT_52848; pyruvate dehydrogenase E2 component (dihydrolipoyllysine-residue acetyltransferase): WALSEDRAFT_59671.
  Caffeate <=> Caffeoyl-CoA. ATP + Caffeate + CoA <=> AMP + Diphosphate + Caffeoyl-CoA (R01943, EC 6.2.1.12). Catalysed by 4-coumarate--CoA ligase: WALSEDRAFT_28550.
  Ferulate <=> Feruloyl-CoA. ATP + Ferulate + CoA <=> AMP + Diphosphate + Feruloyl-CoA (R02194, EC 6.2.1.12). Catalysed by 4-coumarate--CoA ligase: WALSEDRAFT_28550.
  Sinapate <=> Sinapoyl-CoA. ATP + Sinapate + CoA <=> AMP + Diphosphate + Sinapoyl-CoA (R02221, EC 6.2.1.12). Catalysed by 4-coumarate--CoA ligase: WALSEDRAFT_28550.
  5-Hydroxyferulic acid <=> 5-Hydroxyferuloyl-CoA. 5-Hydroxyferulic acid + CoA + ATP <=> 5-Hydroxyferuloyl-CoA + AMP + Diphosphate (R06583, EC 6.2.1.12). Catalysed by 4-coumarate--CoA ligase: WALSEDRAFT_28550.
  3,4-Dihydroxy-L-phenylalanine <=> Dopamine. 3,4-Dihydroxy-L-phenylalanine <=> Dopamine + CO2 (R02080, EC 4.1.1.28). Catalysed by aromatic-L-amino-acid/L-tryptophan decarboxylase: WALSEDRAFT_60297.
  Dopamine <=> 3,4-Dihydroxyphenylacetaldehyde. Dopamine + H2O + Oxygen <=> 3,4-Dihydroxyphenylacetaldehyde + Ammonia + Hydrogen peroxide (R04300, EC 1.4.3.21). Catalysed by primary-amine oxidase: WALSEDRAFT_16517, WALSEDRAFT_42854, WALSEDRAFT_59349.
  L-Tyrosine <=> 3,4-Dihydroxy-L-phenylalanine. L-Tyrosine + Oxygen <=> 3,4-Dihydroxy-L-phenylalanine + H2O (R00731, EC 1.14.18.1). Catalysed by tyrosinase: WALSEDRAFT_31846, WALSEDRAFT_33078, WALSEDRAFT_33098, WALSEDRAFT_51377.
  L-Tyrosine <=> 3-(4-Hydroxyphenyl)pyruvate. L-Tyrosine + 2-Oxoglutarate <=> 3-(4-Hydroxyphenyl)pyruvate + L-Glutamate (R00734, EC 2.6.1.1, 2.6.1.9). Catalysed by histidinol-phosphate aminotransferase: WALSEDRAFT_35743; aspartate aminotransferase, cytoplasmic: WALSEDRAFT_33463.
  L-Tyrosine <=> Tyramine. L-Tyrosine <=> Tyramine + CO2 (R00736, EC 4.1.1.28). Catalysed by aromatic-L-amino-acid/L-tryptophan decarboxylase: WALSEDRAFT_60297.
  Tyramine <=> Dopamine. Tyramine + Oxygen + NADH + H+ <=> Dopamine + NAD+ + H2O (R02383, EC 1.14.18.1). Catalysed by tyrosinase: WALSEDRAFT_31846, WALSEDRAFT_33078, WALSEDRAFT_33098, WALSEDRAFT_51377.
  Geranylgeranyl diphosphate <=> all-trans-Hexaprenyl diphosphate. Geranylgeranyl diphosphate + 2 Isopentenyl diphosphate <=> all-trans-Hexaprenyl diphosphate + 2 Diphosphate (R09246, EC 2.5.1.82). Catalysed by hexaprenyl diphosphate synthase: WALSEDRAFT_59360.
  Dimethylallyl diphosphate <=> tRNA containing 6-isopentenyladenosine. Dimethylallyl diphosphate + tRNA adenine <=> Diphosphate + tRNA containing 6-isopentenyladenosine (R01122, EC 2.5.1.75). Catalysed by tRNA dimethylallyltransferase: WALSEDRAFT_58206.
  Menaquinone <=> Menaquinol. Menaquinone + H+ + NADH <=> Menaquinol + NAD+ (R02964, EC 1.6.5.2). Catalysed by NAD(P)H dehydrogenase (quinone): WALSEDRAFT_31509.
  Phylloquinol <=> Phylloquinone. Phylloquinone + NADH + H+ <=> Phylloquinol + NAD+ (R03816, EC 1.6.5.2). Catalysed by NAD(P)H dehydrogenase (quinone): WALSEDRAFT_31509.
  2-Oxoglutarate <=> (R)-2-Hydroxybutane-1,2,4-tricarboxylate. Acetyl-CoA + H2O + 2-Oxoglutarate <=> (R)-2-Hydroxybutane-1,2,4-tricarboxylate + CoA (R00271, EC 2.3.3.14). Catalysed by homocitrate synthase: WALSEDRAFT_42693.
  2-Oxoglutarate <=> Succinyl-CoA. 2-Oxoglutarate + CoA + NAD+ <=> Succinyl-CoA + CO2 + NADH + H+ (R08549, EC 1.2.1.105). Catalysed by 2-oxoglutarate dehydrogenase E1 component: WALSEDRAFT_14640, WALSEDRAFT_22107; dihydrolipoyl dehydrogenase: WALSEDRAFT_52848; 2-oxoglutarate dehydrogenase E2 component (dihydrolipoamide succinyltransferase): WALSEDRAFT_61157.
  L-Glutamate <=> L-Glutamyl 5-phosphate. ATP + L-Glutamate <=> ADP + L-Glutamyl 5-phosphate (R00239, EC 2.7.2.11). Catalysed by glutamate 5-kinase: WALSEDRAFT_59763.
  L-Glutamate <=> N-Acetyl-L-glutamate. Acetyl-CoA + L-Glutamate <=> CoA + N-Acetyl-L-glutamate (R00259, EC 2.3.1.1). Catalysed by amino-acid N-acetyltransferase: WALSEDRAFT_44501; glutamate N-acetyltransferase / amino-acid N-acetyltransferase: WALSEDRAFT_26787.
  Uroporphyrinogen I <=> Coproporphyrinogen I. Uroporphyrinogen I <=> Coproporphyrinogen I + 4 CO2 (R04972, EC 4.1.1.37). Catalysed by uroporphyrinogen decarboxylase: WALSEDRAFT_38960.
  Coproporphyrinogen III <=> Coproporphyrin III. Coproporphyrinogen III + 3 Oxygen <=> Coproporphyrin III + 3 Hydrogen peroxide (R04178, EC 1.3.3.15). Catalysed by protoporphyrinogen/coproporphyrinogen III oxidase: WALSEDRAFT_68905.
  Heme <=> Heme O. Heme + H2O + trans,trans-Farnesyl diphosphate <=> Heme O + Diphosphate (R07411, EC 2.5.1.141). Catalysed by heme o synthase: WALSEDRAFT_60542.
  Heme O <=> Heme A. Heme O + H2O + 2 Acceptor <=> Heme A + 2 Reduced acceptor (R07412, EC 1.17.99.9). Catalysed by heme a synthase: WALSEDRAFT_59822.
  Heme <=> Biliverdin. Heme + 6 Reduced ferredoxin + 3 Oxygen + 6 H+ <=> Biliverdin + Fe2+ + CO + 6 Oxidized ferredoxin + 3 H2O (R11579, EC 1.14.15.20). Catalysed by heme oxygenase (biliverdin-producing, ferredoxin): WALSEDRAFT_61376.
  3-Phospho-D-glycerate <=> 3-Phospho-D-glyceroyl phosphate. ATP + 3-Phospho-D-glycerate <=> ADP + 3-Phospho-D-glyceroyl phosphate (R01512, EC 2.7.2.3). Catalysed by phosphoglycerate kinase: WALSEDRAFT_50099.
  3-Phospho-D-glycerate <=> 3-Phosphonooxypyruvate. 3-Phospho-D-glycerate + NAD+ <=> 3-Phosphonooxypyruvate + NADH + H+ (R01513, EC 1.1.1.95). Catalysed by D-3-phosphoglycerate dehydrogenase / 2-oxoglutarate reductase: WALSEDRAFT_59353.
  L-Serine <=> Pyruvate. L-Serine <=> Pyruvate + Ammonia (R00220, EC 4.3.1.19). Catalysed by threonine dehydratase: WALSEDRAFT_68735.
  O-Phospho-L-serine <=> 3-Phosphonooxypyruvate. O-Phospho-L-serine + 2-Oxoglutarate <=> 3-Phosphonooxypyruvate + L-Glutamate (R04173, EC 2.6.1.52). Catalysed by phosphoserine aminotransferase: WALSEDRAFT_60686.
  L-Serine <=> L-Cysteine. L-Serine + Hydrogen sulfide <=> L-Cysteine + H2O (R00891, EC 4.2.1.22). Catalysed by cystathionine beta-synthase: WALSEDRAFT_70555.
  L-Serine <=> L-Cystathionine. L-Serine + L-Homocysteine <=> L-Cystathionine + H2O (R01290, EC 4.2.1.22). Catalysed by cystathionine beta-synthase: WALSEDRAFT_70555.
  L-Cystathionine <=> L-Cysteine. L-Cystathionine + H2O <=> L-Cysteine + Ammonia + 2-Oxobutanoate (R01001, EC 4.4.1.1). Catalysed by cystathionine gamma-lyase: WALSEDRAFT_15726.
  2-Oxo-5-methylthiopentanoic acid <=> Homomethionine. 2-Oxo-5-methylthiopentanoic acid + L-Amino acid <=> Homomethionine + 2-Oxo acid (R08622, EC 2.6.1.-). Catalysed by branched-chain amino acid aminotransferase: WALSEDRAFT_19220.
  L-Homocysteine <=> L-Methionine. 5-Methyltetrahydropteroyltri-L-glutamate + L-Homocysteine <=> Tetrahydropteroyltri-L-glutamate + L-Methionine (R04405, EC 2.1.1.14). Catalysed by 5-methyltetrahydropteroyltriglutamate--homocysteine methyltransferase: WALSEDRAFT_33494.
  L-Homocysteine <=> L-Methionine. S-Methyl-L-methionine + L-Homocysteine <=> 2 L-Methionine (R11063, EC 2.1.1.10). Catalysed by homocysteine S-methyltransferase: WALSEDRAFT_59436.
  2-Phospho-D-glycerate <=> Phosphoenolpyruvate. 2-Phospho-D-glycerate <=> Phosphoenolpyruvate + H2O (R00658, EC 4.2.1.11). Catalysed by enolase 1/2/3: WALSEDRAFT_35295.
  2-Phospho-D-glycerate <=> 3-Phospho-D-glycerate (R01518, EC 5.4.2.11). Catalysed by 2,3-bisphosphoglycerate-dependent phosphoglycerate mutase: WALSEDRAFT_33602; 2,3-bisphosphoglycerate-dependent phosphoglycerate mutase: WALSEDRAFT_67988.
  Ammonia <=> L-Glutamine. L-Glutamine + H2O <=> L-Glutamate + Ammonia (R00256, EC 6.3.5.5). Catalysed by carbamoyl-phosphate synthase large subunit: WALSEDRAFT_60440; carbamoyl-phosphate synthase small subunit: WALSEDRAFT_39995; carbamoyl-phosphate synthase / aspartate carbamoyltransferase: WALSEDRAFT_31765.
  L-Proline <=> (S)-1-Pyrroline-5-carboxylate. L-Proline + NAD+ <=> (S)-1-Pyrroline-5-carboxylate + NADH + H+ (R01248, EC 1.5.1.2). Catalysed by pyrroline-5-carboxylate reductase: WALSEDRAFT_32515.
  L-Proline <=> (S)-1-Pyrroline-5-carboxylate. L-Proline + NADP+ <=> (S)-1-Pyrroline-5-carboxylate + NADPH + H+ (R01251, EC 1.5.1.2). Catalysed by pyrroline-5-carboxylate reductase: WALSEDRAFT_32515.
  L-Proline <=> (S)-1-Pyrroline-5-carboxylate. L-Proline + Quinone <=> (S)-1-Pyrroline-5-carboxylate + Hydroquinone (R01253, EC 1.5.5.2). Catalysed by proline dehydrogenase: WALSEDRAFT_56740.
  ATP + Glycerol <=> ADP + sn-Glycerol 3-phosphate (R00847, EC 2.7.1.30). Catalysed by glycerol kinase: WALSEDRAFT_32146.
  ATP + Glycerone <=> ADP + Glycerone phosphate (R01011, EC 2.7.1.29). Catalysed by triose/dihydroxyacetone kinase / FAD-AMP lyase (cyclizing): DAK-1 (WALSEDRAFT_32383), DAK-1 (WALSEDRAFT_53995).
  ADP <=> ATP. ATP + H2O <=> ADP + Orthophosphate (R00086, EC 3.6.1.5). Catalysed by Golgi apyrase: WALSEDRAFT_66984.
  Links 1-Acylglycerol and Glycerol. 1-Acylglycerol + H2O <=> Glycerol + Fatty acid (R01351, EC 3.1.1.23). Catalysed by acylglycerol lipase: WALSEDRAFT_56148, WALSEDRAFT_60506.
  Links D-Glyceraldehyde and D-Glycerate. D-Glyceraldehyde + NAD+ + H2O <=> D-Glycerate + NADH + H+ (R01752, EC 1.2.1.3). Catalysed by aldehyde dehydrogenase (NAD+): WALSEDRAFT_31145, WALSEDRAFT_46613, WALSEDRAFT_54711.
  Links Glycerol and Glycerone. Glycerol + NADP+ <=> Glycerone + NADPH + H+ (R01039, EC 1.1.1.156). Catalysed by glycerol 2-dehydrogenase (NADP+): Gcy1p (WALSEDRAFT_28998), Gcy1p (WALSEDRAFT_32815).
  Links Triacylglycerol and 1,2-Diacyl-sn-glycerol. Triacylglycerol + H2O <=> 1,2-Diacyl-sn-glycerol + Fatty acid (R02250, EC 3.1.1.3). Catalysed by triacylglycerol lipase: WALSEDRAFT_33412, WALSEDRAFT_58789; lipase ATG15: WALSEDRAFT_15571.
  1,2-Diacyl-sn-glycerol <=> Phosphatidate. Phosphatidate + H2O <=> 1,2-Diacyl-sn-glycerol + Orthophosphate (R02239, EC 3.1.3.4). Catalysed by phosphatidate phosphatase LPIN: WALSEDRAFT_32581; diacylglycerol diphosphate phosphatase / phosphatidate phosphatase: WALSEDRAFT_61183.
  CDP-diacylglycerol <=> Phosphatidylserine. CDP-diacylglycerol + L-Serine <=> CMP + Phosphatidylserine (R01800, EC 2.7.8.8). Catalysed by CDP-diacylglycerol---serine O-phosphatidyltransferase: WALSEDRAFT_58990.
  Phosphatidylserine <=> Phosphatidylethanolamine. Phosphatidylserine <=> Phosphatidylethanolamine + CO2 (R02055, EC 4.1.1.65). Catalysed by phosphatidylserine decarboxylase: WALSEDRAFT_33769, WALSEDRAFT_39722.
  Phosphatidylethanolamine <=> Phosphatidate. Phosphatidylethanolamine + H2O <=> Ethanolamine + Phosphatidate (R02051, EC 3.1.4.4). Catalysed by phospholipase D1/2: WALSEDRAFT_60824.
  Phosphatidate <=> CDP-diacylglycerol. CTP + Phosphatidate <=> Diphosphate + CDP-diacylglycerol (R01799, EC 2.7.7.41). Catalysed by phosphatidate cytidylyltransferase: WALSEDRAFT_31702.
  Phosphatidylcholine <=> Phosphatidate. Phosphatidylcholine + H2O <=> Phosphatidate + Choline (R01310, EC 3.1.4.4). Catalysed by phospholipase D1/2: WALSEDRAFT_60824.
  Phosphatidate <=> 1-Acyl-sn-glycerol 3-phosphate. Phosphatidate + CoA <=> 1-Acyl-sn-glycerol 3-phosphate + Acyl-CoA (R02241, EC 2.3.1.51). Catalysed by lysophosphatidate acyltransferase: WALSEDRAFT_60601; lysophospholipid acyltransferase: WALSEDRAFT_60813.
  Links 1,2-Diacyl-sn-glycerol and Triacylglycerol. Phospholipid + 1,2-Diacyl-sn-glycerol <=> Lysophospholipid + Triacylglycerol (R05333, EC 2.3.1.158). Catalysed by phospholipid:diacylglycerol acyltransferase: WALSEDRAFT_59615.
  1,2-Diacyl-sn-glycerol <=> Phosphatidate. CTP + 1,2-Diacyl-sn-glycerol <=> CDP + Phosphatidate (R09944, EC 2.7.1.174). Catalysed by diacylglycerol kinase (CTP): WALSEDRAFT_60470.
  Phosphatidylethanolamine <=> Phosphatidyl-N-methylethanolamine. S-Adenosyl-L-methionine + Phosphatidylethanolamine <=> S-Adenosyl-L-homocysteine + Phosphatidyl-N-methylethanolamine (R02056, EC 2.1.1.17). Catalysed by phosphatidylethanolamine/phosphatidyl-N-methylethanolamine N-methyltransferase: WALSEDRAFT_42623; phosphatidylethanolamine N-methyltransferase: WALSEDRAFT_43451.
  Phosphatidyl-N-methylethanolamine <=> Phosphatidyl-N-dimethylethanolamine. S-Adenosyl-L-methionine + Phosphatidyl-N-methylethanolamine <=> S-Adenosyl-L-homocysteine + Phosphatidyl-N-dimethylethanolamine (R03424, EC 2.1.1.71). Catalysed by phosphatidylethanolamine/phosphatidyl-N-methylethanolamine N-methyltransferase: WALSEDRAFT_42623.
  Phosphatidyl-N-dimethylethanolamine <=> Phosphatidylcholine. S-Adenosyl-L-methionine + Phosphatidyl-N-dimethylethanolamine <=> S-Adenosyl-L-homocysteine + Phosphatidylcholine (R01320, EC 2.1.1.71). Catalysed by phosphatidylethanolamine/phosphatidyl-N-methylethanolamine N-methyltransferase: WALSEDRAFT_42623.
  Phosphatidylethanolamine <=> 1,2-Diacyl-sn-glycerol. CDP-ethanolamine + 1,2-Diacyl-sn-glycerol <=> CMP + Phosphatidylethanolamine (R02057, EC 2.7.8.1). Catalysed by ethanolaminephosphotransferase: WALSEDRAFT_69127.
  ADP <=> ATP. ATP + NDP <=> ADP + Nucleoside triphosphate (R00331, EC 2.7.4.6). Catalysed by nucleoside-diphosphate kinase: WALSEDRAFT_32302, WALSEDRAFT_67245.
  L-Ornithine <=> L-Glutamate 5-semialdehyde. L-Ornithine + 2-Oxoglutarate <=> L-Glutamate 5-semialdehyde + L-Glutamate (R00667, EC 2.6.1.13). Catalysed by ornithine--oxo-acid transaminase: WALSEDRAFT_17790.
  L-Glutamate 5-semialdehyde <=> L-Glutamyl 5-phosphate. L-Glutamate 5-semialdehyde + Orthophosphate + NADP+ <=> L-Glutamyl 5-phosphate + NADPH + H+ (R03313, EC 1.2.1.41). Catalysed by glutamate-5-semialdehyde dehydrogenase: WALSEDRAFT_34458.
  L-Ornithine <=> Putrescine. L-Ornithine <=> Putrescine + CO2 (R00670, EC 4.1.1.17). Catalysed by ornithine decarboxylase: WALSEDRAFT_39215.
  N-Methylputrescine <=> 1-Methylpyrrolinium. N-Methylputrescine + Oxygen + H+ <=> 1-Methylpyrrolinium + Hydrogen peroxide + Ammonia (R04027, EC 1.4.3.21). Catalysed by primary-amine oxidase: WALSEDRAFT_16517, WALSEDRAFT_42854, WALSEDRAFT_59349.
